Metabolic pathways - Corynebacterium simulans (part 2 of 6)
KEGG pathway csp01100
Organism: Corynebacterium simulans (Prokaryotes > Bacteria > Actinomycetota > Corynebacterium)
The steps and any description are KEGG's general ones. This genome's genes are matched to them by orthology.

[Lysine biosynthesis, succinyl-DAP pathway, aspartate => lysine (module M00016, complete in this genome)]
2) 4-Phospho-L-aspartate <=> L-Aspartate 4-semialdehyde. L-Aspartate 4-semialdehyde + Orthophosphate + NADP+ <=> 4-Phospho-L-aspartate + NADPH + H+ (R02291, EC 1.2.1.11). Catalysed by aspartate-semialdehyde dehydrogenase: asd (WM42_1180).
3) L-Aspartate 4-semialdehyde <=> (2S,4S)-4-Hydroxy-2,3,4,5-tetrahydrodipicolinate. L-Aspartate 4-semialdehyde + Pyruvate <=> (2S,4S)-4-Hydroxy-2,3,4,5-tetrahydrodipicolinate + H2O (R10147, EC 4.3.3.7). Catalysed by 4-hydroxy-tetrahydrodipicolinate synthase: dapA (WM42_2437).
4) (2S,4S)-4-Hydroxy-2,3,4,5-tetrahydrodipicolinate <=> 2,3,4,5-Tetrahydrodipicolinate. 2,3,4,5-Tetrahydrodipicolinate + NAD+ + H2O <=> (2S,4S)-4-Hydroxy-2,3,4,5-tetrahydrodipicolinate + NADH + H+ (R04198, EC 1.17.1.8). Catalysed by 4-hydroxy-tetrahydrodipicolinate reductase: dapB (WM42_2435). Alternatively: 2,3,4,5-Tetrahydrodipicolinate + NADP+ + H2O <=> (2S,4S)-4-Hydroxy-2,3,4,5-tetrahydrodipicolinate + NADPH + H+ (R04199, EC 1.17.1.8). Catalysed by 4-hydroxy-tetrahydrodipicolinate reductase: dapB.
5) 2,3,4,5-Tetrahydrodipicolinate <=> N-Succinyl-2-L-amino-6-oxoheptanedioate. Succinyl-CoA + 2,3,4,5-Tetrahydrodipicolinate + H2O <=> CoA + N-Succinyl-2-L-amino-6-oxoheptanedioate (R04365, EC 2.3.1.117). Catalysed by 2,3,4,5-tetrahydropyridine-2,6-dicarboxylate N-succinyltransferase: dapD (WM42_0383).
6) N-Succinyl-2-L-amino-6-oxoheptanedioate <=> N-Succinyl-LL-2,6-diaminoheptanedioate. N-Succinyl-LL-2,6-diaminoheptanedioate + 2-Oxoglutarate <=> N-Succinyl-2-L-amino-6-oxoheptanedioate + L-Glutamate (R04475, EC 2.6.1.17). Catalysed by acetylornithine/N-succinyldiaminopimelate aminotransferase: argD (WM42_0002); N-succinyldiaminopimelate aminotransferase: WM42_0610.
7) N-Succinyl-LL-2,6-diaminoheptanedioate <=> LL-2,6-Diaminoheptanedioate. N-Succinyl-LL-2,6-diaminoheptanedioate + H2O <=> Succinate + LL-2,6-Diaminoheptanedioate (R02734, EC 3.5.1.18). Catalysed by succinyl-diaminopimelate desuccinylase: dapE (WM42_0381).
8) LL-2,6-Diaminoheptanedioate <=> meso-2,6-Diaminoheptanedioate (R02735, EC 5.1.1.7). Catalysed by diaminopimelate epimerase: dapF (WM42_2459).
9) meso-2,6-Diaminoheptanedioate <=> L-Lysine. meso-2,6-Diaminoheptanedioate <=> L-Lysine + CO2 (R00451, EC 4.1.1.20). Catalysed by diaminopimelate decarboxylase: lysA (WM42_0313).

[Gluconeogenesis, oxaloacetate => fructose-6P (module M00003, complete in this genome)]
1) Oxaloacetate <=> Phosphoenolpyruvate. GTP + Oxaloacetate <=> GDP + Phosphoenolpyruvate + CO2 (R00431, EC 4.1.1.32). Catalysed by phosphoenolpyruvate carboxykinase (GTP): pckG (WM42_1652). Alternatively: ITP + Oxaloacetate <=> IDP + Phosphoenolpyruvate + CO2 (R00726, EC 4.1.1.32). Catalysed by phosphoenolpyruvate carboxykinase (GTP): pckG.
2) Phosphoenolpyruvate <=> 2-Phospho-D-glycerate. Reaction R00658 (eno), as in step 9 of module M00001.
3) 2-Phospho-D-glycerate <=> 3-Phospho-D-glycerate. Reaction R01518 (gpmA), as in step 8 of module M00001.
4) 3-Phospho-D-glycerate <=> 3-Phospho-D-glyceroyl phosphate. Reaction R01512 (pgk), as in step 7 of module M00001.
5) 3-Phospho-D-glyceroyl phosphate <=> D-Glyceraldehyde 3-phosphate. Reaction R01061 (gap, WM42_0486), as in step 6 of module M00001.
6) D-Glyceraldehyde 3-phosphate <=> Glycerone phosphate. Reaction R01015 (tpiA), as in step 5 of module M00001.
7) Glycerone phosphate + D-Glyceraldehyde 3-phosphate <=> D-Fructose 1,6-bisphosphate. Reaction R01068 (fbaA), as in step 4 of module M00001.
8) D-Fructose 1,6-bisphosphate <=> D-Fructose 6-phosphate. D-Fructose 1,6-bisphosphate + H2O <=> D-Fructose 6-phosphate + Orthophosphate (R00762, EC 3.1.3.11). Catalysed by fructose-1,6-bisphosphatase II: glpX (WM42_0437).

[Methionine biosynthesis, aspartate => homoserine => methionine (module M00017, complete in this genome)]
1) L-Aspartate <=> 4-Phospho-L-aspartate. Reaction R00480 (WM42_1181), as in step 1 of module M00016.
2) 4-Phospho-L-aspartate <=> L-Aspartate 4-semialdehyde. Reaction R02291 (asd), as in step 2 of module M00016.
3) L-Aspartate 4-semialdehyde <=> L-Homoserine. L-Homoserine + NAD+ <=> L-Aspartate 4-semialdehyde + NADH + H+ (R01773, EC 1.1.1.3). Catalysed by homoserine dehydrogenase: hom (WM42_0312). Alternatively: L-Homoserine + NADP+ <=> L-Aspartate 4-semialdehyde + NADPH + H+ (R01775, EC 1.1.1.3). Catalysed by homoserine dehydrogenase: hom.
4) L-Homoserine <=> O-Succinyl-L-homoserine. Succinyl-CoA + L-Homoserine <=> CoA + O-Succinyl-L-homoserine (R01777, EC 2.3.1.46). Catalysed by homoserine O-acetyltransferase/O-succinyltransferase: metX (WM42_0853).
5) O-Succinyl-L-homoserine <=> L-Cystathionine. O-Succinyl-L-homoserine + L-Cysteine <=> L-Cystathionine + Succinate (R03260, EC 2.5.1.48). Catalysed by cystathionine gamma-synthase: metB (WM42_1965).
6) From the product of step 3: L-Homoserine <=> O-Phospho-L-homoserine. ATP + L-Homoserine <=> ADP + O-Phospho-L-homoserine (R01771, EC 2.7.1.39). Catalysed by homoserine kinase: thrB (WM42_0311).
7) O-Phospho-L-homoserine <=> L-Cystathionine. Reaction R13363. No gene is listed for this step.
8) L-Cystathionine <=> L-Homocysteine. L-Cystathionine + H2O <=> L-Homocysteine + Ammonia + Pyruvate (R01286, EC 4.4.1.13). Catalysed by cysteine-S-conjugate beta-lyase: aecD (WM42_2117).
9) L-Homocysteine <=> L-Methionine. 5-Methyltetrahydropteroyltri-L-glutamate + L-Homocysteine <=> Tetrahydropteroyltri-L-glutamate + L-Methionine (R04405, EC 2.1.1.14). Catalysed by 5-methyltetrahydropteroyltriglutamate--homocysteine methyltransferase: WM42_1413, WM42_2307.

[C5 isoprenoid biosynthesis, non-mevalonate pathway (module M00096, complete in this genome)]
1) D-Glyceraldehyde 3-phosphate + Pyruvate <=> 1-Deoxy-D-xylulose 5-phosphate. Pyruvate + D-Glyceraldehyde 3-phosphate <=> 1-Deoxy-D-xylulose 5-phosphate + CO2 (R05636, EC 2.2.1.7). Catalysed by 1-deoxy-D-xylulose-5-phosphate synthase: dxs (WM42_2535).
2) 1-Deoxy-D-xylulose 5-phosphate <=> 2-C-Methyl-D-erythritol 4-phosphate. 2-C-Methyl-D-erythritol 4-phosphate + NADP+ <=> 1-Deoxy-D-xylulose 5-phosphate + NADPH + H+ (R05688, EC 1.1.1.267). Catalysed by 1-deoxy-D-xylulose-5-phosphate reductoisomerase: dxr (WM42_2400).
3) 2-C-Methyl-D-erythritol 4-phosphate <=> 4-(Cytidine 5'-diphospho)-2-C-methyl-D-erythritol. 2-C-Methyl-D-erythritol 4-phosphate + CTP <=> 4-(Cytidine 5'-diphospho)-2-C-methyl-D-erythritol + Diphosphate (R05633, EC 2.7.7.60). Catalysed by 2-C-methyl-D-erythritol 4-phosphate cytidylyltransferase: ispD (WM42_1783).
4) 4-(Cytidine 5'-diphospho)-2-C-methyl-D-erythritol <=> 2-Phospho-4-(cytidine 5'-diphospho)-2-C-methyl-D-erythritol. 4-(Cytidine 5'-diphospho)-2-C-methyl-D-erythritol + ATP <=> 2-Phospho-4-(cytidine 5'-diphospho)-2-C-methyl-D-erythritol + ADP (R05634, EC 2.7.1.148). Catalysed by 4-diphosphocytidyl-2-C-methyl-D-erythritol kinase: ispE (WM42_0515).
5) 2-Phospho-4-(cytidine 5'-diphospho)-2-C-methyl-D-erythritol <=> 2-C-Methyl-D-erythritol 2,4-cyclodiphosphate. 2-Phospho-4-(cytidine 5'-diphospho)-2-C-methyl-D-erythritol <=> 2-C-Methyl-D-erythritol 2,4-cyclodiphosphate + CMP (R05637, EC 4.6.1.12). Catalysed by 2-C-methyl-D-erythritol 2,4-cyclodiphosphate synthase: ispF (WM42_1784).
6) 2-C-Methyl-D-erythritol 2,4-cyclodiphosphate <=> 1-Hydroxy-2-methyl-2-butenyl 4-diphosphate. 2-C-Methyl-D-erythritol 2,4-cyclodiphosphate + 2 Reduced ferredoxin <=> 1-Hydroxy-2-methyl-2-butenyl 4-diphosphate + H2O + 2 Oxidized ferredoxin (R08689, EC 1.17.7.1). Catalysed by (E)-4-hydroxy-3-methylbut-2-enyl-diphosphate synthase: ispG (WM42_2402). Alternatively: 1-Hydroxy-2-methyl-2-butenyl 4-diphosphate + H2O + Oxidized flavodoxin <=> 2-C-Methyl-D-erythritol 2,4-cyclodiphosphate + Reduced flavodoxin (R10859, EC 1.17.7.3). Catalysed by (E)-4-hydroxy-3-methylbut-2-enyl-diphosphate synthase: ispG.
7) 1-Hydroxy-2-methyl-2-butenyl 4-diphosphate <=> Isopentenyl diphosphate. 1-Hydroxy-2-methyl-2-butenyl 4-diphosphate + 2 Reduced ferredoxin + 2 H+ <=> Isopentenyl diphosphate + 2 Oxidized ferredoxin + H2O (R05884, EC 1.17.7.4). Catalysed by 4-hydroxy-3-methylbut-2-en-1-yl diphosphate reductase: ispH (WM42_0432).
8) Isopentenyl diphosphate <=> Dimethylallyl diphosphate (R01123, EC 5.3.3.2). Catalysed by isopentenyl-diphosphate Delta-isomerase: idi (WM42_2120).

[Heme biosynthesis, bacteria, glutamyl-tRNA => coproporphyrin III => heme (module M00926, complete in this genome)]
1) L-Glutamyl-tRNA(Glu) <=> (S)-4-Amino-5-oxopentanoate. L-Glutamyl-tRNA(Glu) + NADPH + H+ <=> (S)-4-Amino-5-oxopentanoate + tRNA(Glu) + NADP+ (R04109, EC 1.2.1.70). Catalysed by glutamyl-tRNA reductase: hemA (WM42_1058).
2) (S)-4-Amino-5-oxopentanoate <=> 5-Aminolevulinate. 5-Aminolevulinate <=> (S)-4-Amino-5-oxopentanoate (R02272, EC 5.4.3.8). Catalysed by glutamate-1-semialdehyde 2,1-aminomutase: hemL (WM42_1038).
3) 5-Aminolevulinate <=> Porphobilinogen. 2 5-Aminolevulinate <=> Porphobilinogen + 2 H2O (R00036, EC 4.2.1.24). Catalysed by porphobilinogen synthase: WM42_1055.
4) Porphobilinogen <=> Hydroxymethylbilane. 4 Porphobilinogen + H2O <=> Hydroxymethylbilane + 4 Ammonia (R00084, EC 2.5.1.61). Catalysed by hydroxymethylbilane synthase: hemC (WM42_1057).
5) Hydroxymethylbilane <=> Uroporphyrinogen III. Hydroxymethylbilane <=> Uroporphyrinogen III + H2O (R03165, EC 4.2.1.75). Catalysed by uroporphyrinogen III methyltransferase / synthase: WM42_1056.
6) Uroporphyrinogen III <=> Coproporphyrinogen III. Uroporphyrinogen III <=> Coproporphyrinogen III + 4 CO2 (R03197, EC 4.1.1.37). Catalysed by uroporphyrinogen decarboxylase: hemE (WM42_1052).
7) Coproporphyrinogen III <=> Coproporphyrin III. Coproporphyrinogen III + 3 Oxygen <=> Coproporphyrin III + 3 Hydrogen peroxide (R04178, EC 1.3.3.15). Catalysed by protoporphyrinogen/coproporphyrinogen III oxidase: hemG (WM42_1051).
8) Coproporphyrin III <=> Fe-coproporphyrin III. Fe-coproporphyrin III + 2 H+ <=> Coproporphyrin III + Fe2+ (R11329, EC 4.99.1.9). Catalysed by protoporphyrin/coproporphyrin ferrochelatase: hemH (WM42_0116).
9) Fe-coproporphyrin III <=> Heme. Fe-coproporphyrin III + 2 Hydrogen peroxide <=> Heme + 2 CO2 + 4 H2O (R11522, EC 1.3.98.5). Catalysed by hydrogen peroxide-dependent heme synthase: WM42_2538.

[Deoxyribonucleotide biosynthesis, ADP/GDP/CDP/UDP => dATP/dGTP/dCTP/dUTP (module M00053, complete in this genome)]
1) ADP <=> dADP. dADP + Thioredoxin disulfide + H2O <=> Thioredoxin + ADP (R02017, EC 1.17.4.1). Catalysed by ribonucleoside-diphosphate reductase alpha chain: WM42_1904, WM42_2055; ribonucleoside-diphosphate reductase beta chain: nrdF2 (WM42_1906), nrdF (WM42_2054).
2) dADP <=> dATP. ATP + dADP <=> ADP + dATP (R01137, EC 2.7.4.6). Catalysed by nucleoside-diphosphate kinase: ndk (WM42_2068).
3) New starting compound: GDP <=> dGDP. dGDP + Thioredoxin disulfide + H2O <=> GDP + Thioredoxin (R02019, EC 1.17.4.1). Catalysed by ribonucleoside-diphosphate reductase alpha chain: WM42_1904, WM42_2055; ribonucleoside-diphosphate reductase beta chain: nrdF2, nrdF.
4) dGDP <=> dGTP. ATP + dGDP <=> ADP + dGTP (R01857, EC 2.7.4.6). Catalysed by nucleoside-diphosphate kinase: ndk.
5) New starting compound: CDP <=> dCDP. dCDP + Thioredoxin disulfide + H2O <=> Thioredoxin + CDP (R02024, EC 1.17.4.1). Catalysed by ribonucleoside-diphosphate reductase alpha chain: WM42_1904, WM42_2055; ribonucleoside-diphosphate reductase beta chain: nrdF2, nrdF.
6) dCDP <=> dCTP. ATP + dCDP <=> ADP + dCTP (R02326, EC 2.7.4.6). Catalysed by nucleoside-diphosphate kinase: ndk.
7) New starting compound: UDP <=> dUDP. dUDP + Thioredoxin disulfide + H2O <=> Thioredoxin + UDP (R02018, EC 1.17.4.1). Catalysed by ribonucleoside-diphosphate reductase alpha chain: WM42_1904, WM42_2055; ribonucleoside-diphosphate reductase beta chain: nrdF2, nrdF.
8) dUDP <=> dUTP. ATP + dUDP <=> ADP + dUTP (R02331, EC 2.7.4.6). Catalysed by nucleoside-diphosphate kinase: ndk.

[Pyrimidine deoxyribonucleotide biosynthesis, UDP => dTTP (module M00938, complete in this genome)]
1) UDP <=> dUDP. Reaction R02018 (WM42_1904, WM42_2055, nrdF2, nrdF), as in step 7 of module M00053.
2) dUDP <=> dUTP. Reaction R02331 (ndk), as in step 8 of module M00053.
3) dUTP <=> dUMP. dUTP + H2O <=> dUMP + Diphosphate (R02100, EC 3.6.1.23). Catalysed by dUTP diphosphatase: dut (WM42_2531).
4) dUMP <=> dTMP. dUMP + 5,10-Methylenetetrahydrofolate <=> Dihydrofolate + dTMP (R02101, EC 2.1.1.45). Catalysed by thymidylate synthase: thyA (WM42_0571). Alternatively: 5,10-Methylenetetrahydrofolate + dUMP + NADPH + H+ <=> Tetrahydrofolate + dTMP + NADP+ (R06613, EC 2.1.1.148). Catalysed by thymidylate synthase (FAD): thyX (WM42_2436).
5) dTMP <=> dTDP. ATP + dTMP <=> ADP + dTDP (R02094, EC 2.7.4.9). Catalysed by dTMP kinase: tmk (WM42_0696).
6) dTDP <=> dTTP. ATP + dTDP <=> ADP + dTTP (R02093, EC 2.7.4.6). Catalysed by nucleoside-diphosphate kinase: ndk.

[UDP-MurNAc biosynthesis, Fru-6P => UDP-MurNAc (module M00995, complete in this genome)]
1) D-Fructose 6-phosphate <=> D-Glucosamine 6-phosphate. L-Glutamine + D-Fructose 6-phosphate <=> L-Glutamate + D-Glucosamine 6-phosphate (R00768, EC 2.6.1.16). Catalysed by glutamine---fructose-6-phosphate transaminase (isomerizing): glmS (WM42_0903).
2) D-Glucosamine 6-phosphate <=> alpha-D-Glucosamine 1-phosphate. alpha-D-Glucosamine 1-phosphate <=> D-Glucosamine 6-phosphate (R02060, EC 5.4.2.10). Catalysed by phosphoglucosamine mutase: glmM (WM42_0908).
3) alpha-D-Glucosamine 1-phosphate <=> N-Acetyl-alpha-D-glucosamine 1-phosphate. Acetyl-CoA + alpha-D-Glucosamine 1-phosphate <=> CoA + N-Acetyl-alpha-D-glucosamine 1-phosphate (R05332, EC 2.3.1.157). Catalysed by bifunctional UDP-N-acetylglucosamine pyrophosphorylase / glucosamine-1-phosphate N-acetyltransferase: glmU (WM42_0476).
4) N-Acetyl-alpha-D-glucosamine 1-phosphate <=> UDP-N-acetyl-alpha-D-glucosamine. UTP + N-Acetyl-alpha-D-glucosamine 1-phosphate <=> Diphosphate + UDP-N-acetyl-alpha-D-glucosamine (R00416, EC 2.7.7.23). Catalysed by bifunctional UDP-N-acetylglucosamine pyrophosphorylase / glucosamine-1-phosphate N-acetyltransferase: glmU.
5) UDP-N-acetyl-alpha-D-glucosamine <=> UDP-N-acetyl-3-(1-carboxyvinyl)-D-glucosamine. Phosphoenolpyruvate + UDP-N-acetyl-alpha-D-glucosamine <=> UDP-N-acetyl-3-(1-carboxyvinyl)-D-glucosamine + Orthophosphate (R00660, EC 2.5.1.7). Catalysed by UDP-N-acetylglucosamine 1-carboxyvinyltransferase: murA (WM42_1883).
6) UDP-N-acetyl-3-(1-carboxyvinyl)-D-glucosamine <=> UDP-N-acetylmuramate. UDP-N-acetylmuramate + NAD+ <=> UDP-N-acetyl-3-(1-carboxyvinyl)-D-glucosamine + NADH + H+ (R03191, EC 1.3.1.98). Catalysed by UDP-N-acetylmuramate dehydrogenase: murB (WM42_1093). Alternatively: UDP-N-acetylmuramate + NADP+ <=> UDP-N-acetyl-3-(1-carboxyvinyl)-D-glucosamine + NADPH + H+ (R03192, EC 1.3.1.98). Catalysed by UDP-N-acetylmuramate dehydrogenase: murB.

[Tryptophan biosynthesis, chorismate => tryptophan (module M00023, complete in this genome)]
1) Chorismate <=> Anthranilate. Chorismate + Ammonia <=> Anthranilate + Pyruvate + H2O (R00985, EC 4.1.3.27). Catalysed by anthranilate synthase component I: trpE (WM42_1473); anthranilate synthase component II: trpG (WM42_1472). Alternatively: Chorismate + L-Glutamine <=> Anthranilate + Pyruvate + L-Glutamate (R00986, EC 4.1.3.27). Catalysed by anthranilate synthase component I: trpE; anthranilate synthase component II: trpG.
2) Anthranilate <=> N-(5-Phospho-D-ribosyl)anthranilate. N-(5-Phospho-D-ribosyl)anthranilate + Diphosphate <=> Anthranilate + 5-Phospho-alpha-D-ribose 1-diphosphate (R01073, EC 2.4.2.18). Catalysed by anthranilate phosphoribosyltransferase: trpD (WM42_1471).
3) N-(5-Phospho-D-ribosyl)anthranilate <=> 1-(2-Carboxyphenylamino)-1-deoxy-D-ribulose 5-phosphate (R03509, EC 5.3.1.24). Catalysed by indole-3-glycerol phosphate synthase / phosphoribosylanthranilate isomerase: WM42_1470; phosphoribosyl isomerase A: WM42_2330.
4) 1-(2-Carboxyphenylamino)-1-deoxy-D-ribulose 5-phosphate <=> Indoleglycerol phosphate. 1-(2-Carboxyphenylamino)-1-deoxy-D-ribulose 5-phosphate <=> Indoleglycerol phosphate + CO2 + H2O (R03508, EC 4.1.1.48). Catalysed by indole-3-glycerol phosphate synthase: trpC (WM42_2335); indole-3-glycerol phosphate synthase / phosphoribosylanthranilate isomerase: WM42_1470.
5) Indoleglycerol phosphate <=> L-Tryptophan. L-Serine + Indoleglycerol phosphate <=> L-Tryptophan + D-Glyceraldehyde 3-phosphate + H2O (R02722, EC 4.2.1.20). Catalysed by tryptophan synthase alpha chain: trpA (WM42_1468); tryptophan synthase beta chain: trpB (WM42_1469).

[Mycolic acid biosynthesis, meromycolic acid + alpha-carboxyacyl-CoA + trehalose => TMM => TDM/mAGP/GMM (module M00887, complete in this genome)]
1) Very-long-chain acyl-CoA <=> Very-long-chain alpha-carboxyacyl-CoA. ATP + Very-long-chain acyl-CoA + HCO3- <=> ADP + Orthophosphate + Very-long-chain alpha-carboxyacyl-CoA (R13256, EC 6.4.1.-). Catalysed by acetyl-CoA/propionyl-CoA/long-chain acyl-CoA carboxylase, biotin carboxylase, biotin carboxyl carrier protein: WM42_0765, WM42_0810; long-chain acyl-CoA carboxylase carboxyl transferase subunit: WM42_1645; propionyl-CoA/long-chain acyl-CoA carboxylase carboxyl transferase subunit: WM42_0801, WM42_0803; acyl-CoA carboxylase epsilon subunit: WM42_0804.
2) New starting compound: Meromycolic acid <=> Meromycoloyl-[acp Pks13]. ATP + Meromycolic acid + Acyl-carrier protein <=> AMP + Diphosphate + Meromycoloyl-[acp Pks13] (R13274, EC 6.2.1.-). Catalysed by fatty acyl-AMP ligase FadD32: fadD32 (WM42_1643).
3) Meromycoloyl-[acp Pks13] + Very-long-chain alpha-carboxyacyl-CoA + alpha,alpha-Trehalose <=> Trehalose mycolic-beta-ketoester. Meromycoloyl-[acp] + Very-long-chain alpha-carboxyacyl-CoA + alpha,alpha-Trehalose <=> Trehalose mycolic-beta-ketoester + CoA + CO2 + Acyl-carrier protein (R13275). Catalysed by polyketide synthase 13: WM42_1644.
4) Trehalose mycolic-beta-ketoester <=> Trehalose monomycolate. Trehalose monomycolate + NADP+ <=> Trehalose mycolic-beta-ketoester + NADPH + H+ (R13276). Catalysed by mycolic acid reductase: WM42_1952.
5) Trehalose monomycolate <=> Trehalose dimycolate. 2 Trehalose monomycolate <=> alpha,alpha-Trehalose + Trehalose dimycolate (R13277, EC 2.3.1.122). Catalysed by diacylglycerol O-acyltransferase / trehalose O-mycolyltransferase / mycolyltransferase Ag85: WM42_1107, WM42_1639, WM42_1843.
6) From the product of step 4: Trehalose monomycolate <=> mAGP. Trehalose monomycolate + AGP <=> alpha,alpha-Trehalose + mAGP (R13278, EC 2.3.1.-). Catalysed by diacylglycerol O-acyltransferase / trehalose O-mycolyltransferase / mycolyltransferase Ag85: WM42_1107, WM42_1639, WM42_1843.
7) From the product of step 4: Trehalose monomycolate + D-Glucose <=> Glucose monomycolate. Trehalose monomycolate + D-Glucose <=> alpha,alpha-Trehalose + Glucose monomycolate (R13280, EC 2.3.1.-). Catalysed by diacylglycerol O-acyltransferase / trehalose O-mycolyltransferase / mycolyltransferase Ag85: WM42_1107, WM42_1639, WM42_1843.

[Ornithine biosynthesis, glutamate => ornithine (module M00028, complete in this genome)]
1) L-Glutamate <=> N-Acetyl-L-glutamate. Acetyl-CoA + L-Glutamate <=> CoA + N-Acetyl-L-glutamate (R00259, EC 2.3.1.1). Catalysed by glutamate N-acetyltransferase / amino-acid N-acetyltransferase: argJ (WM42_2634); N-acetylglutamate synthase: WM42_1721.
2) N-Acetyl-L-glutamate <=> N-Acetyl-L-glutamate 5-phosphate. ATP + N-Acetyl-L-glutamate <=> ADP + N-Acetyl-L-glutamate 5-phosphate (R02649, EC 2.7.2.8). Catalysed by acetylglutamate kinase: WM42_2635.
3) N-Acetyl-L-glutamate 5-phosphate <=> N-Acetyl-L-glutamate 5-semialdehyde. N-Acetyl-L-glutamate 5-semialdehyde + Orthophosphate + NADP+ <=> N-Acetyl-L-glutamate 5-phosphate + NADPH + H+ (R03443, EC 1.2.1.38). Catalysed by N-acetyl-gamma-glutamyl-phosphate reductase: argC (WM42_2633).
4) N-Acetyl-L-glutamate 5-semialdehyde <=> N-Acetylornithine. N-Acetylornithine + 2-Oxoglutarate <=> N-Acetyl-L-glutamate 5-semialdehyde + L-Glutamate (R02283, EC 2.6.1.11). Catalysed by acetylornithine/N-succinyldiaminopimelate aminotransferase: argD.
5) N-Acetylornithine <=> L-Ornithine. N-Acetylornithine + L-Glutamate <=> L-Ornithine + N-Acetyl-L-glutamate (R02282, EC 2.3.1.35). Catalysed by glutamate N-acetyltransferase / amino-acid N-acetyltransferase: argJ.

[Guanine ribonucleotide biosynthesis, IMP => GDP,GTP (module M00050, complete in this genome)]
1) IMP <=> Xanthosine 5'-phosphate. IMP + NAD+ + H2O <=> Xanthosine 5'-phosphate + NADH + H+ (R01130, EC 1.1.1.205). Catalysed by IMP dehydrogenase: WM42_0886, guaB (WM42_0887).
2) Xanthosine 5'-phosphate <=> GMP. ATP + Xanthosine 5'-phosphate + Ammonia <=> AMP + Diphosphate + GMP (R01230, EC 6.3.5.2). Catalysed by GMP synthase (glutamine-hydrolysing): guaA (WM42_0885). Alternatively: ATP + Xanthosine 5'-phosphate + L-Glutamine + H2O <=> AMP + Diphosphate + GMP + L-Glutamate (R01231, EC 6.3.5.2). Catalysed by GMP synthase (glutamine-hydrolysing): guaA.
3) GMP <=> GDP. ATP + GMP <=> ADP + GDP (R00332, EC 2.7.4.8). Catalysed by guanylate kinase: gmk (WM42_0171).
4) GDP <=> GTP. ATP + GDP <=> ADP + GTP (R00330, EC 2.7.4.6). Catalysed by nucleoside-diphosphate kinase: ndk.

[Pyrimidine ribonucleotide biosynthesis, UMP => UDP/UTP,CDP/CTP (module M00052, complete in this genome)]
1) UMP <=> UDP. ATP + UMP <=> ADP + UDP (R00158, EC 2.7.4.22). Catalysed by uridylate kinase: pyrH (WM42_2394).
2) UDP <=> UTP. ATP + UDP <=> ADP + UTP (R00156, EC 2.7.4.6). Catalysed by nucleoside-diphosphate kinase: ndk.
3) UTP <=> CTP. ATP + UTP + Ammonia <=> ADP + Orthophosphate + CTP (R00571, EC 6.3.4.2). Catalysed by CTP synthase: pyrG (WM42_2231). Alternatively: ATP + UTP + L-Glutamine + H2O <=> ADP + Orthophosphate + CTP + L-Glutamate (R00573, EC 6.3.4.2). Catalysed by CTP synthase: pyrG.
4) CTP <=> CDP. ATP + CDP <=> ADP + CTP (R00570, EC 2.7.4.6). Catalysed by nucleoside-diphosphate kinase: ndk.

[Coenzyme A biosynthesis, pantothenate => CoA (module M00120, complete in this genome)]
1) Pantothenate <=> D-4'-Phosphopantothenate. ATP + Pantothenate <=> ADP + D-4'-Phosphopantothenate (R03018, EC 2.7.1.33). Catalysed by type I pantothenate kinase: coaA (WM42_0449).
2) D-4'-Phosphopantothenate <=> (R)-4'-Phosphopantothenoyl-L-cysteine. CTP + D-4'-Phosphopantothenate + L-Cysteine <=> CMP + Diphosphate + (R)-4'-Phosphopantothenoyl-L-cysteine (R04231, EC 6.3.2.5). Catalysed by phosphopantothenoylcysteine decarboxylase / phosphopantothenate---cysteine ligase: coaBC (WM42_0168).
3) (R)-4'-Phosphopantothenoyl-L-cysteine <=> Pantetheine 4'-phosphate. (R)-4'-Phosphopantothenoyl-L-cysteine <=> Pantetheine 4'-phosphate + CO2 (R03269, EC 4.1.1.36). Catalysed by phosphopantothenoylcysteine decarboxylase / phosphopantothenate---cysteine ligase: coaBC.
4) Pantetheine 4'-phosphate <=> Dephospho-CoA. ATP + Pantetheine 4'-phosphate <=> Diphosphate + Dephospho-CoA (R03035, EC 2.7.7.3). Catalysed by pantetheine-phosphate adenylyltransferase: coaD (WM42_0186).
5) Dephospho-CoA <=> CoA. ATP + Dephospho-CoA <=> ADP + CoA (R00130, EC 2.7.1.24). Catalysed by dephospho-CoA kinase: coaE (WM42_2613).

[Biotin biosynthesis, pimeloyl-ACP/CoA => biotin (module M00123, complete in this genome)]
1) Pimeloyl-[acyl-carrier protein] <=> 8-Amino-7-oxononanoate. Pimeloyl-[acyl-carrier protein] + L-Alanine <=> 8-Amino-7-oxononanoate + Acyl-carrier protein + CO2 (R10124, EC 2.3.1.47). Catalysed by 8-amino-7-oxononanoate synthase: WM42_2496.
2) New starting compound: Pimeloyl-CoA <=> 8-Amino-7-oxononanoate. Pimeloyl-CoA + L-Alanine <=> 8-Amino-7-oxononanoate + CoA + CO2 (R03210, EC 2.3.1.47). Catalysed by 8-amino-7-oxononanoate synthase: WM42_2496.
3) 8-Amino-7-oxononanoate <=> 7,8-Diaminononanoate. S-Adenosyl-L-methionine + 8-Amino-7-oxononanoate <=> S-Adenosyl-4-methylthio-2-oxobutanoate + 7,8-Diaminononanoate (R03231, EC 2.6.1.62). Catalysed by adenosylmethionine---8-amino-7-oxononanoate aminotransferase: bioA (WM42_1324).
4) 7,8-Diaminononanoate <=> Dethiobiotin. ATP + 7,8-Diaminononanoate + CO2 <=> ADP + Orthophosphate + Dethiobiotin (R03182, EC 6.3.3.3). Catalysed by dethiobiotin synthetase: bioD (WM42_1325).
5) Dethiobiotin <=> Biotin. Dethiobiotin + Sulfur donor + 2 S-Adenosyl-L-methionine + 2 e- + 2 H+ <=> Biotin + 2 L-Methionine + 2 5'-Deoxyadenosine (R01078, EC 2.8.1.6). Catalysed by biotin synthase: bioB (WM42_1307).

[Galactofuranan biosynthesis, decaprenyl phosphate + UDP-GlcNAc (+ dTDP-Rha/UDP-Galf) => GL-5 (module M00888, complete in this genome)]
1) Decaprenol phosphate + UDP-N-acetyl-D-glucosamine <=> GlcNAc-pyrophosphoryldecaprenol. UDP-N-acetyl-D-glucosamine + Decaprenol phosphate <=> UMP + GlcNAc-pyrophosphoryldecaprenol (R12075, EC 2.7.8.35). Catalysed by UDP-GlcNAc:undecaprenyl-phosphate/decaprenyl-phosphate GlcNAc-1-phosphate transferase: WM42_0288.
2) GlcNAc-pyrophosphoryldecaprenol + dTDP-L-rhamnose <=> Rhamnosyl-N-acetyl-glucosaminyl-decaprenyl diphosphate. dTDP-L-rhamnose + GlcNAc-pyrophosphoryldecaprenol <=> dTDP + Rhamnosyl-N-acetyl-glucosaminyl-decaprenyl diphosphate (R12077, EC 2.4.1.289). Catalysed by N-acetylglucosaminyl-diphospho-decaprenol L-rhamnosyltransferase: wbbL (WM42_0714).
3) Rhamnosyl-N-acetyl-glucosaminyl-decaprenyl diphosphate + UDP-alpha-D-galactofuranose <=> Glycolipid 3. UDP-alpha-D-galactofuranose + Rhamnosyl-N-acetyl-glucosaminyl-decaprenyl diphosphate <=> UDP + Glycolipid 3 (R12078, EC 2.4.1.287). Catalysed by rhamnopyranosyl-N-acetylglucosaminyl-diphospho-decaprenol beta-1,3/1,4-galactofuranosyltransferase: glfT1 (WM42_1255).
4) Glycolipid 3 <=> Glycolipid 4. UDP-alpha-D-galactofuranose + Glycolipid 3 <=> UDP + Glycolipid 4 (R12079, EC 2.4.1.287). Catalysed by rhamnopyranosyl-N-acetylglucosaminyl-diphospho-decaprenol beta-1,3/1,4-galactofuranosyltransferase: glfT1.
5) Glycolipid 4 <=> Glycolipid 5. UDP-alpha-D-galactofuranose + Glycolipid 4 <=> UDP + Glycolipid 5 (R12080, EC 2.4.1.288). Catalysed by galactofuranosylgalactofuranosylrhamnosyl-N-acetylglucosaminyl-diphospho-decaprenol beta-1,5/1,6-galactofuranosyltransferase: glfT2 (WM42_1635).

[Adenine ribonucleotide biosynthesis, IMP => ADP,ATP (module M00049, complete in this genome)]
1) IMP <=> N6-(1,2-Dicarboxyethyl)-AMP. GTP + IMP + L-Aspartate <=> GDP + Orthophosphate + N6-(1,2-Dicarboxyethyl)-AMP (R01135, EC 6.3.4.4). Catalysed by adenylosuccinate synthase: purA (WM42_1705).
2) N6-(1,2-Dicarboxyethyl)-AMP <=> AMP. N6-(1,2-Dicarboxyethyl)-AMP <=> Fumarate + AMP (R01083, EC 4.3.2.2). Catalysed by adenylosuccinate lyase: purB.
3) AMP <=> ADP. ATP + AMP <=> 2 ADP (R00127, EC 2.7.4.3). Catalysed by adenylate kinase: adk (WM42_0929).
4) ADP <=> ATP. ATP + NDP <=> ADP + Nucleoside triphosphate (R00331, EC 2.7.4.6). Catalysed by nucleoside-diphosphate kinase: ndk.

[C1-unit interconversion, prokaryotes (module M00140, complete in this genome)]
1) Tetrahydrofolate <=> 5,10-Methylenetetrahydrofolate. 5,10-Methylenetetrahydrofolate + Glycine + H2O <=> Tetrahydrofolate + L-Serine (R00945, EC 2.1.2.1). Catalysed by glycine hydroxymethyltransferase: glyA1 (WM42_0448).
2) 5,10-Methylenetetrahydrofolate <=> 5,10-Methenyltetrahydrofolate. 5,10-Methylenetetrahydrofolate + NADP+ <=> 5,10-Methenyltetrahydrofolate + NADPH (R01220, EC 1.5.1.5). Catalysed by methylenetetrahydrofolate dehydrogenase (NADP+) / methenyltetrahydrofolate cyclohydrolase: folD (WM42_0855).
3) 5,10-Methenyltetrahydrofolate <=> 10-Formyltetrahydrofolate. 5,10-Methenyltetrahydrofolate + H2O <=> 10-Formyltetrahydrofolate + H+ (R01655, EC 3.5.4.9). Catalysed by methylenetetrahydrofolate dehydrogenase (NADP+) / methenyltetrahydrofolate cyclohydrolase: folD.
4) 10-Formyltetrahydrofolate <=> Tetrahydrofolate. Tetrahydrofolate + Formate + ATP <=> ADP + Orthophosphate + 10-Formyltetrahydrofolate (R00943, EC 6.3.4.3). Catalysed by formate--tetrahydrofolate ligase: fhs (WM42_0098).

[Histidine degradation, histidine => N-formiminoglutamate => glutamate (module M00045, complete in this genome)]
1) L-Histidine <=> Urocanate. L-Histidine <=> Urocanate + Ammonia (R01168, EC 4.3.1.3). Catalysed by histidine ammonia-lyase: hutH (WM42_0344).
2) Urocanate <=> 4-Imidazolone-5-propanoate. 4-Imidazolone-5-propanoate <=> Urocanate + H2O (R02914, EC 4.2.1.49). Catalysed by urocanate hydratase: hutU (WM42_0342).
3) 4-Imidazolone-5-propanoate <=> N-Formimino-L-glutamate. 4-Imidazolone-5-propanoate + H2O <=> N-Formimino-L-glutamate (R02288, EC 3.5.2.7). Catalysed by imidazolonepropionase: hutI (WM42_0341).
4) N-Formimino-L-glutamate <=> N-Formyl-L-glutamate. Reaction R02286. No gene is listed for this step.
5) N-Formyl-L-glutamate <=> L-Glutamate. Reaction R00525. No gene is listed for this step.
  Alternative to steps 4-5: N-Formimino-L-glutamate <=> L-Glutamate. N-Formimino-L-glutamate + H2O <=> L-Glutamate + Formamide (R02285, EC 3.5.3.8). Catalysed by formiminoglutamase: hutG (WM42_0346).

[UDP-Glc biosynthesis, Glc => UDP-Glc (module M00549, complete in this genome)]
1) alpha-D-Glucose <=> alpha-D-Glucose 6-phosphate. Reaction R01786 (WM42_2258), as in step 1 of module M00001. Alternatively: Reaction R02189 (WM42_2527), as in step 1 of module M00001.
2) alpha-D-Glucose 6-phosphate <=> D-Glucose 1-phosphate. D-Glucose 1-phosphate <=> alpha-D-Glucose 6-phosphate (R00959, EC 5.4.2.2). Catalysed by phosphoglucomutase: pgm (WM42_1894).
3) D-Glucose 1-phosphate <=> UDP-glucose. UTP + D-Glucose 1-phosphate <=> Diphosphate + UDP-glucose (R00289, EC 2.7.7.9). Catalysed by UTP--glucose-1-phosphate uridylyltransferase: WM42_0532.

[Glycine cleavage system (module M00621, complete in this genome)]
1) Glycine + Lipoylprotein <=> [Protein]-S8-aminomethyldihydrolipoyllysine + CO2 (R03425, EC 1.4.4.2). Catalysed by glycine cleavage system P protein (glycine dehydrogenase): gcvP (WM42_2239).
